A KEGG organism pathway
Organism: Arcanobacterium canis (Prokaryotes > Bacteria > Actinomycetota > Arcanobacterium)
The steps and any description are KEGG's general ones. This genome's genes are matched to them by orthology.

Reaction sequence 1:
Step 1: Glycerone phosphate <=> D-Glyceraldehyde 3-phosphate. D-Glyceraldehyde 3-phosphate <=> Glycerone phosphate (R01015, EC 5.3.1.1). Catalysed by triosephosphate isomerase (TIM): tpiA (P7079_04105).
Step 2: D-Glyceraldehyde 3-phosphate <=> 3-Phospho-D-glyceroyl phosphate. D-Glyceraldehyde 3-phosphate + Orthophosphate + NAD+ <=> 3-Phospho-D-glyceroyl phosphate + NADH + H+ (R01061, EC 1.2.1.12). Catalysed by glyceraldehyde 3-phosphate dehydrogenase (phosphorylating): gap (P7079_04095).
Step 3: 3-Phospho-D-glyceroyl phosphate <=> 3-Phospho-D-glycerate. ATP + 3-Phospho-D-glycerate <=> ADP + 3-Phospho-D-glyceroyl phosphate (R01512, EC 2.7.2.3). Catalysed by phosphoglycerate kinase: P7079_04100.
Step 4: 3-Phospho-D-glycerate <=> 2-Phospho-D-glycerate. 2-Phospho-D-glycerate <=> 3-Phospho-D-glycerate (R01518, EC 5.4.2.11). Catalysed by 2,3-bisphosphoglycerate-dependent phosphoglycerate mutase: P7079_00905.
Step 5: 2-Phospho-D-glycerate <=> Phosphoenolpyruvate. 2-Phospho-D-glycerate <=> Phosphoenolpyruvate + H2O (R00658, EC 4.2.1.11). Catalysed by enolase 1/2/3: eno (P7079_01405).
Step 6: Phosphoenolpyruvate => Pyruvate. ATP + Pyruvate <=> ADP + Phosphoenolpyruvate (R00200, EC 2.7.1.40). Catalysed by pyruvate kinase: pyk (P7079_04025).

Reaction sequence 2:
Step 1: L-Glutamate => L-Glutamyl 5-phosphate. ATP + L-Glutamate <=> ADP + L-Glutamyl 5-phosphate (R00239, EC 2.7.2.11). Catalysed by glutamate 5-kinase: proB (P7079_03155).
Step 2: L-Glutamyl 5-phosphate => L-Glutamate 5-semialdehyde. L-Glutamate 5-semialdehyde + Orthophosphate + NADP+ <=> L-Glutamyl 5-phosphate + NADPH + H+ (R03313, EC 1.2.1.41). Catalysed by glutamate-5-semialdehyde dehydrogenase: P7079_03170.
Step 3: L-Glutamate 5-semialdehyde => (S)-1-Pyrroline-5-carboxylate. L-Glutamate 5-semialdehyde <=> (S)-1-Pyrroline-5-carboxylate + H2O (R03314). Non-enzymatic.
Step 4: (S)-1-Pyrroline-5-carboxylate => L-Proline. L-Proline + NADP+ <=> (S)-1-Pyrroline-5-carboxylate + NADPH + H+ (R01251, EC 1.5.1.2). Catalysed by pyrroline-5-carboxylate reductase: proC (P7079_05655).

Reaction sequence 3:
Step 1: L-Serine => O-Acetyl-L-serine. L-Serine + Acetyl-CoA <=> O-Acetyl-L-serine + CoA (R00586, EC 2.3.1.30). Catalysed by serine O-acetyltransferase: cysE (P7079_05795).
Step 2: O-Acetyl-L-serine + Hydrogen sulfide => L-Cysteine. O-Acetyl-L-serine + Hydrogen sulfide <=> L-Cysteine + Acetate (R00897, EC 2.5.1.47). Catalysed by cysteine synthase: cysK (P7079_05790).

Reaction sequence 4 (genes listed for only part of it):
Step 1: Phosphoenolpyruvate + D-Erythrose 4-phosphate => 2-Dehydro-3-deoxy-D-arabino-heptonate 7-phosphate. Phosphoenolpyruvate + D-Erythrose 4-phosphate + H2O <=> 2-Dehydro-3-deoxy-D-arabino-heptonate 7-phosphate + Orthophosphate (R01826, EC 2.5.1.54). Catalysed by 3-deoxy-7-phosphoheptulonate synthase: P7079_04760.
Step 2: 2-Dehydro-3-deoxy-D-arabino-heptonate 7-phosphate => 3-Dehydroquinate. 2-Dehydro-3-deoxy-D-arabino-heptonate 7-phosphate <=> 3-Dehydroquinate + Orthophosphate (R03083, EC 4.2.3.4). Catalysed by shikimate kinase / 3-dehydroquinate synthase: aroB (P7079_04335).
Step 3: 3-Dehydroquinate => 3-Dehydroshikimate. 3-Dehydroquinate <=> 3-Dehydroshikimate + H2O (R03084, EC 4.2.1.10). Catalysed by 3-dehydroquinate dehydratase I: P7079_00690, aroD (P7079_06050).
Step 4: 3-Dehydroshikimate => Shikimate. Reaction R02413. No gene is listed for this step.
Step 5: Shikimate => Shikimate 3-phosphate. ATP + Shikimate <=> ADP + Shikimate 3-phosphate (R02412, EC 2.7.1.71). Catalysed by shikimate kinase: P7079_04330; shikimate kinase / 3-dehydroquinate synthase: aroB.
Step 6: Shikimate 3-phosphate => 5-O-(1-Carboxyvinyl)-3-phosphoshikimate. Phosphoenolpyruvate + Shikimate 3-phosphate <=> Orthophosphate + 5-O-(1-Carboxyvinyl)-3-phosphoshikimate (R03460, EC 2.5.1.19). Catalysed by 3-phosphoshikimate 1-carboxyvinyltransferase: aroA (P7079_06610).
Step 7: 5-O-(1-Carboxyvinyl)-3-phosphoshikimate => Chorismate. 5-O-(1-Carboxyvinyl)-3-phosphoshikimate <=> Chorismate + Orthophosphate (R01714, EC 4.2.3.5). Catalysed by chorismate synthase: aroC (P7079_04340).

Reaction sequence 5 (genes listed for only part of it):
Step 1: D-Fructose 6-phosphate + D-Glyceraldehyde 3-phosphate <=> D-Erythrose 4-phosphate + D-Xylulose 5-phosphate (R01067, EC 2.2.1.1). Catalysed by transketolase: tkt (P7079_04125).
Step 2: D-Erythrose 4-phosphate + D-Fructose 6-phosphate <=> Sedoheptulose 7-phosphate + D-Glyceraldehyde 3-phosphate. Reaction R08575. No gene is listed for this step.
Step 3: Sedoheptulose 7-phosphate + D-Glyceraldehyde 3-phosphate <=> D-Ribose 5-phosphate + D-Xylulose 5-phosphate (R01641, EC 2.2.1.1). Catalysed by transketolase: tkt.
Step 4: D-Xylulose 5-phosphate <=> D-Ribulose 5-phosphate. D-Ribulose 5-phosphate <=> D-Xylulose 5-phosphate (R01529, EC 5.1.3.1). Catalysed by ribulose-phosphate 3-epimerase: rpe (P7079_04275).
Step 5: D-Ribulose 5-phosphate <=> D-Ribose 5-phosphate. D-Ribose 5-phosphate <=> D-Ribulose 5-phosphate (R01056, EC 5.3.1.6). Catalysed by ribose 5-phosphate isomerase B: P7079_05800.

Reaction sequence 6 (genes listed for only part of it):
Step 1: D-Ribulose 5-phosphate + Formaldehyde <=> D-arabino-Hex-3-ulose 6-phosphate. Reaction R05338. No gene is listed for this step.
Step 2: D-arabino-Hex-3-ulose 6-phosphate <=> D-Fructose 6-phosphate. Reaction R05339. No gene is listed for this step.
Step 3: D-Fructose 6-phosphate <=> D-Fructose 1,6-bisphosphate. ATP + D-Fructose 6-phosphate <=> ADP + D-Fructose 1,6-bisphosphate (R00756, EC 2.7.1.11). Catalysed by 6-phosphofructokinase 1: P7079_02385.
Step 4: D-Fructose 1,6-bisphosphate <=> D-Glyceraldehyde 3-phosphate. D-Fructose 1,6-bisphosphate <=> Glycerone phosphate + D-Glyceraldehyde 3-phosphate (R01068, EC 4.1.2.13). Catalysed by fructose-bisphosphate aldolase, class II: fbaA (P7079_07290).

Further reactions:
* 3-Methyl-2-oxobutanoic acid <=> L-Valine. L-Valine + 2-Oxoglutarate <=> 3-Methyl-2-oxobutanoic acid + L-Glutamate (R01214, EC 2.6.1.42). Catalysed by branched-chain amino acid aminotransferase: P7079_05900.
* (S)-3-Methyl-2-oxopentanoic acid <=> L-Isoleucine. L-Isoleucine + 2-Oxoglutarate <=> (S)-3-Methyl-2-oxopentanoic acid + L-Glutamate (R02199, EC 2.6.1.42). Catalysed by branched-chain amino acid aminotransferase: P7079_05900.
* L-Aspartate 4-semialdehyde => (2S,4S)-4-Hydroxy-2,3,4,5-tetrahydrodipicolinate. L-Aspartate 4-semialdehyde + Pyruvate <=> (2S,4S)-4-Hydroxy-2,3,4,5-tetrahydrodipicolinate + H2O (R10147, EC 4.3.3.7). Catalysed by 4-hydroxy-tetrahydrodipicolinate synthase: P7079_07955.
* L-Homoserine => O-Phospho-L-homoserine. ATP + L-Homoserine <=> ADP + O-Phospho-L-homoserine (R01771, EC 2.7.1.39). Catalysed by homoserine kinase: P7079_06530.
* L-Homocysteine => L-Methionine. 5-Methyltetrahydropteroyltri-L-glutamate + L-Homocysteine <=> Tetrahydropteroyltri-L-glutamate + L-Methionine (R04405, EC 2.1.1.14). Catalysed by 5-methyltetrahydropteroyltriglutamate--homocysteine methyltransferase: P7079_08065.
* L-Methionine => S-Adenosyl-L-methionine. Orthophosphate + Diphosphate + S-Adenosyl-L-methionine <=> ATP + L-Methionine + H2O (R00177, EC 2.5.1.6). Catalysed by S-adenosylmethionine synthetase: metK (P7079_04295), metK (P7079_07695).
* Carbamoyl phosphate + L-Ornithine => L-Citrulline. Carbamoyl phosphate + L-Ornithine <=> Orthophosphate + L-Citrulline (R01398, EC 2.1.3.3). Catalysed by ornithine carbamoyltransferase: argF (P7079_00835), argF (P7079_00870).
* Phenylpyruvate => L-Phenylalanine. L-Phenylalanine + 2-Oxoglutarate <=> Phenylpyruvate + L-Glutamate (R00694, EC 2.6.1.1). Catalysed by aspartate aminotransferase: P7079_01975.
* 3-(4-Hydroxyphenyl)pyruvate => L-Tyrosine. L-Tyrosine + 2-Oxoglutarate <=> 3-(4-Hydroxyphenyl)pyruvate + L-Glutamate (R00734, EC 2.6.1.1). Catalysed by aspartate aminotransferase: P7079_01975.
* D-Ribose 5-phosphate => 5-Phospho-alpha-D-ribose 1-diphosphate. ATP + D-Ribose 5-phosphate <=> AMP + 5-Phospho-alpha-D-ribose 1-diphosphate (R01049, EC 2.7.6.1). Catalysed by ribose-phosphate pyrophosphokinase: P7079_01365.
* L-Aspartate <=> Oxaloacetate. L-Aspartate + 2-Oxoglutarate <=> Oxaloacetate + L-Glutamate (R00355, EC 2.6.1.1). Catalysed by aspartate aminotransferase: P7079_01975.
* L-Glutamate => L-Glutamine. ATP + L-Glutamate + Ammonia <=> ADP + Orthophosphate + L-Glutamine (R00253, EC 6.3.1.2). Catalysed by glutamine synthetase: glnA (P7079_04840), P7079_04855.
* Glycine <=> L-Serine. 5,10-Methylenetetrahydrofolate + Glycine + H2O <=> Tetrahydrofolate + L-Serine (R00945, EC 2.1.2.1). Catalysed by glycine hydroxymethyltransferase: glyA (P7079_02430).
* L-Serine => Pyruvate. L-Serine <=> Pyruvate + Ammonia (R00220, EC 4.3.1.17). Catalysed by L-serine dehydratase: P7079_04525.
* (S)-1-Pyrroline-5-carboxylate => L-Proline. L-Proline + NAD+ <=> (S)-1-Pyrroline-5-carboxylate + NADH + H+ (R01248, EC 1.5.1.2). Catalysed by pyrroline-5-carboxylate reductase: proC.
* O-Phospho-L-serine => L-Cysteine. O-Phospho-L-serine + Hydrogen sulfide <=> L-Cysteine + Orthophosphate (R07274, EC 2.5.1.47). Catalysed by cysteine synthase: cysK.
* L-Leucine <=> 4-Methyl-2-oxopentanoate. L-Leucine + 2-Oxoglutarate <=> 4-Methyl-2-oxopentanoate + L-Glutamate (R01090, EC 2.6.1.42). Catalysed by branched-chain amino acid aminotransferase: P7079_05900.

This pathway is Biosynthesis of amino acids - Arcanobacterium canis.
KEGG pathway acas01230
Class: Pathway map

Modules complete in this genome:
* Cysteine biosynthesis, serine => cysteine (M00021)
* Glycolysis, core module involving three-carbon compounds (M00002)
* PRPP biosynthesis, ribose-5P => PRPP (M00005)
* Proline biosynthesis, glutamate => proline (M00015)
